Carbon fixation in photosynthetic organisms in Streptococcus pneumoniae (strain Taiwan19F-14)
Subsystem of Path2Models BMID000000141024, a genome-scale metabolic model of Streptococcus pneumoniae (strain Taiwan19F-14). It holds 18 reactions and 24 genes.
The model assigns no subsystems; reactions are grouped by the KEGG pathway of their KEGG reaction, so a group may be only a fragment of its pathway. Arrows are two-way because the pipeline did not curate directions.

- D-fructofuranose 1,6-bisphosphate(4-) <=> D-glyceraldehyde 3-phosphate + glycerone phosphate in the intracellular. D-fructose-1,6-bisphosphate D-glyceraldehyde-3-phosphate-lyase (glycerone-phosphate-forming) (EC 4.1.2.13), encoded by SPT_0631 or MetaCyc_GI07_623_MONOMER.
- H(+) + NADH(2-) + 3-phosphonato-D-glyceroyl phosphate(4-) <=> D-glyceraldehyde 3-phosphate + NAD(+) + phosphate in the intracellular. D-glyceraldehyde-3-phosphate:NAD+ oxidoreductase (phosphorylating) (EC 1.2.1.12, 1.2.1.13, 1.2.1.59), encoded by SPT_2008 or MetaCyc_GI07_1954_MONOMER.
- glycerone phosphate <=> D-glyceraldehyde 3-phosphate in the intracellular. D-glyceraldehyde-3-phosphate aldose-ketose-isomerase (EC 5.3.1.1), encoded by SPT_1514 or MetaCyc_GI07_1475_MONOMER.
- sedoheptulose 7-phosphate(2-) + D-glyceraldehyde 3-phosphate <=> D-xylulose 5-phosphate(2-) + D-ribose 5-phosphate in the intracellular. Sedoheptulose-7-phosphate:D-glyceraldehyde-3-phosphate glycolaldehyde transferase (EC 2.2.1.1), encoded by SPT_1555 or SPT_2025 or SPT_2139 or SPT_2140 or MetaCyc_GI07_1516_MONOMER or MetaCyc_GI07_1971_MONOMER.
- D-ribulose 5-phosphate(2-) <=> D-ribose 5-phosphate in the intracellular. D-ribose-5-phosphate aldose-ketose-isomerase (EC 5.3.1.20, 5.3.1.6), encoded by SPT_1374 or MetaCyc_GI07_1339_MONOMER.
- D-xylulose 5-phosphate(2-) <=> D-ribulose 5-phosphate(2-) in the intracellular. D-Ribulose-5-phosphate 3-epimerase (EC 5.1.3.1), encoded by SPT_1962 or MetaCyc_GI07_1908_MONOMER.
- H(+) + D-ribulose 1,5-bisphosphate(4-) + ADP <=> D-ribulose 5-phosphate(2-) + ATP in the intracellular. ATP:D-ribulose-5-phosphate 1-phosphotransferase (EC 2.7.1.19), encoded by MetaCyc_GI07_251_MONOMER.
- D-xylulose 5-phosphate(2-) + D-erythrose 4-phosphate(2-) <=> D-glyceraldehyde 3-phosphate + beta-D-fructofuranose 6-phosphate(2-) in the intracellular. D-Fructose 6-phosphate:D-glyceraldehyde-3-phosphate glycolaldehyde transferase (EC 2.2.1.1), encoded by SPT_1555 or SPT_2025 or SPT_2139 or SPT_2140 or MetaCyc_GI07_1516_MONOMER or MetaCyc_GI07_1971_MONOMER.
- H(+) + 3-phosphonato-D-glyceroyl phosphate(4-) + NADPH <=> NADP(+) + D-glyceraldehyde 3-phosphate + phosphate in the intracellular. D-glyceraldehyde-3-phosphate:NADP+ oxidoreductase (phosphorylating) (EC 1.2.1.13, 1.2.1.59), encoded by SPT_2008.
- H2O + acetyl phosphate(2-) + D-glyceraldehyde 3-phosphate <=> D-xylulose 5-phosphate(2-) + phosphate in the intracellular. D-Xylulose 5-phosphate D-glyceraldehyde-3-phosphate-lyase (adding phosphate; acetyl-phosphate-forming) (EC 4.1.2.22, 4.1.2.9), no gene assigned.
- H2O + D-fructofuranose 1,6-bisphosphate(4-) <=> beta-D-fructofuranose 6-phosphate(2-) + phosphate in the intracellular. D-Fructose-1,6-bisphosphate 1-phosphohydrolase (EC 3.1.3.11), encoded by SPT_1303.
- H(+) + NADH(2-) + oxaloacetate <=> NAD(+) + (S)-malate in the intracellular. (S)-malate:NAD+ oxidoreductase (EC 1.1.1.299, 1.1.1.37, 1.1.1.38), encoded by MetaCyc_GI07_984_MONOMER.
- D-erythrose 4-phosphate(2-) + glycerone phosphate <=> sedoheptulose 1,7-bisphosphate(4-) in the intracellular. Sedoheptulose 1,7-bisphosphate D-glyceraldehyde-3-phosphate-lyase (EC 4.1.2.-, 4.1.2.13), encoded by SPT_0631.
- 3-phosphonato-D-glyceroyl phosphate(4-) + ADP <=> 3-phospho-D-glycerate + ATP in the intracellular. ATP:3-phospho-D-glycerate 1-phosphotransferase (EC 2.7.2.3), encoded by SPT_0536 or MetaCyc_GI07_530_MONOMER.
- pyruvate + L-glutamate <=> 2-oxoglutarate + L-alanine zwitterion in the intracellular. L-Alanine:2-oxoglutarate aminotransferase (EC 2.6.1.2), encoded by SPT_1974.
- oxaloacetate + L-glutamate <=> 2-oxoglutarate + L-aspartate(1-) in the intracellular. L-Aspartate:2-oxoglutarate aminotransferase (EC 2.6.1.1), encoded by SPT_1974 or MetaCyc_GI07_1443_MONOMER.
- H(+) + oxaloacetate + phosphate <=> CO(2) + H2O + phosphoenolpyruvate in the intracellular. phosphate:oxaloacetate carboxy-lyase (adding phosphate;phosphoenolpyruvate-forming) (EC 4.1.1.31), encoded by SPT_1111.
- CO(2) + ADP + phosphoenolpyruvate <=> ATP + oxaloacetate in the intracellular. ATP:oxaloacetate carboxy-lyase (transphosphorylating;phosphoenolpyruvate-forming) (EC 4.1.1.49), encoded by SPT_1111.